Dyadobacter_sp_SG02 (AuReMe/HoloInteract): tRNA-uridine 2-thiolation and selenation (bacteria)
Organism: Dyadobacter sp. SG02
3 reactions and 4 genes.

1. cysteine desulfurase
   L-cysteine + a [TusA]-L-cysteine => L-alanine + a [TusA sulfur-carrier protein]-S-sulfanyl-L-cysteine  (cytosol)
   Genes: BMW93_RS30045

2. tRNA uridine-5-carboxymethylaminomethyl(34) synthesis enzyme MnmG
   glycine + an oxidized electron carrier + a 2-thiouridine34 in tRNA + GTP + a 5,10-methylenetetrahydrofolate + H2O => a 5-carboxymethylaminomethyl-2-thiouridine34 in tRNA + GDP + phosphate + a 7,8-dihydrofolate + 2 H+ + a reduced two electron carrier  (cytosol)
   Genes: (BMW93_RS34820) or (BMW93_RS30645)

3. tRNA 2-thiouridine(34) synthase MnmA
   a uridine34 in tRNA + a [tRNA-uridine 2-sulfurtransferase]-S-sulfanyl-L-cysteine + ATP + a reduced two electron carrier => a 2-thiouridine34 in tRNA + a [tRNA-uridine 2-sulfurtransferase]-L-cysteine + AMP + diphosphate + an oxidized electron carrier + H+  (cytosol)
   Genes: BMW93_RS15645

Genes: BMW93_RS34820, BMW93_RS30645, BMW93_RS30045, BMW93_RS15645